Path2Models BMID000000142521: Phosphonate and phosphinate metabolism
Organism: Corynebacterium glutamicum (strain ATCC 13032 / DSM 20300 / JCM 1318 / LMG 3730 / NCIMB 10025)
11 reactions and 3 genes.
The model assigns no subsystems; reactions are grouped by the KEGG pathway of their KEGG reaction, so a group may be only a fragment of its pathway. Arrows are two-way because the pipeline did not curate directions.

reaction | equation | compartment | EC | gene rule | PMID
Phosphonoacetate phosphonohydrolase | H2O + hydrogen phosphonatoacetate(2-) <-> H(+) + acetate + phosphate | intracellular | 3.11.1.2 | cg1209 | -
N-acetylbialaphos amidohydrolase | H2O + N-acetyl-phophinothricin tripeptide <-> acetate + phophinothricin tripeptide | intracellular | 3.1.1.- | - | -
acetyl-CoA:demethylphosphinothricin N-acetyltransferase | H(+) + CoA + N-acetyl demethylphosphinothricin <-> acetyl-CoA(4-) + demethyl-phosphinothricin | intracellular | 2.3.1.- | cg1138 | -
acetyl-CoA:phosphinopyruvate C-acetyltransferase (thioester-hydrolysing, carboxymethyl forming) | H2O + acetyl-CoA(4-) + 3-[hydroxy(oxido)phosphoranyl]pyruvate(2-) <-> H(+) + CoA + phosphinomethylmalate | intracellular | - | - | -
1-carboxyvinyl carboxyphosphonate phosphorylmutase | 1-carboxylatovinyl carboxylatophosphonate(3-) <-> carboxyphosphinopyruvate | intracellular | 2.7.8.23 | MetaCyc_GJDM_1047_MONOMER | -
carboxyphosphonopyruvate carboxy-lyase | H(+) + carboxyphosphinopyruvate <-> CO(2) + 3-[hydroxy(oxido)phosphoranyl]pyruvate(2-) | intracellular | 2.7.8.23 | MetaCyc_GJDM_1047_MONOMER | -
3-phosphonopyruvate carboxy-lyase | H(+) + CO(2) + phosphonoacetaldehyde <-> 2 H(+) + 3-phosphonatopyruvate | intracellular | 4.1.1.82 | - | -
phosphoenolpyruvate 2,3-phosphonomutase | H(+) + phosphoenolpyruvate <-> 3-phosphonatopyruvate | intracellular | 5.4.2.9 | - | -
CTP:phosphonoformate cytidylyltransferase | H(+) + diphosphate(3-) + CMP-5'-phosphonoformate <-> H(+) + phosphonatoformate + CTP(3-) | intracellular | - | - | -
R08864 | H(+) + formate + hydroxymethylphosphonate <-> 2-hydroxyethylphosphonate + dioxygen | intracellular | 1.13.11.72 | - | -
2-hydroxyethylphosphonate:NAD+ oxidoreductase | H(+) + NADH(2-) + phosphonoacetaldehyde <-> 2-hydroxyethylphosphonate + NAD(+) | intracellular | 1.1.1.309 | - | -